Transport reactions in Homo sapiens (part 21 of 21)
Subsystem of blankName (saracardoso/Metabolic_Models), a genome-scale metabolic model of Homo sapiens. It holds 4034 reactions and 586 genes.

reaction | equation | compartment | EC | gene rule | PMID
MAR11635: Transport of Sphingomyelin (D18:1/17:0) | Sm (D18:1/17:0), Sphingomyelin [cytosol] → Sm (D18:1/17:0), Sphingomyelin [extracellular] | several | 2.3.1.13 | - | - Closed in the default model.
MAR11707: Transport of Sphingomyelin (D18:1/17:0), Vescicular | Sm (D18:1/17:0), Sphingomyelin [extracellular] → Sm (D18:1/17:0), Sphingomyelin [cytosol] | several | 3.6.3.1 | - | 11581500, 10856719 Closed in the default model.
MAR11706: Transport of Sphingomyelin (D18:1/17:0), Active | ATP [cytosol] + H2O [cytosol] + Sm (D18:1/17:0), Sphingomyelin [cytosol] → ADP [cytosol] + H+ [cytosol] + Pi [cytosol] + Sm (D18:1/17:0), Sphingomyelin [extracellular] | several | 3.6.3.44 | ABCB1 or ABCC1 | - Closed in the default model.
MAR11636: Transport of Sphingomyelin (D18:1/18:0) | Sm (D18:1/18:0), Sphingomyelin [cytosol] → Sm (D18:1/18:0), Sphingomyelin [extracellular] | several | - | - | - Closed in the default model.
MAR11709: Transport of Sphingomyelin (D18:1/18:0), Vescicular | Sm (D18:1/18:0), Sphingomyelin [extracellular] → Sm (D18:1/18:0), Sphingomyelin [cytosol] | several | - | - | 11581500, 10856719 Closed in the default model.
MAR11708: Transport of Sphingomyelin (D18:1/18:0), Active | ATP [cytosol] + H2O [cytosol] + Sm (D18:1/18:0), Sphingomyelin [cytosol] → ADP [cytosol] + H+ [cytosol] + Pi [cytosol] + Sm (D18:1/18:0), Sphingomyelin [extracellular] | several | 3.6.3.44 | ABCB1 or ABCC1 | - Closed in the default model.
MAR11637: Transport of Sphingomyelin (D18:1/18:1) | Sm (D18:1/18:1), Sphingomyelin [cytosol] → Sm (D18:1/18:1), Sphingomyelin [extracellular] | several | - | - | - Closed in the default model.
MAR11711: Transport of Sphingomyelin (D18:1/18:1), Vescicular | Sm (D18:1/18:1), Sphingomyelin [extracellular] → Sm (D18:1/18:1), Sphingomyelin [cytosol] | several | - | - | 11581500, 10856719 Closed in the default model.
MAR11710: Transport of Sphingomyelin (D18:1/18:1), Active | ATP [cytosol] + H2O [cytosol] + Sm (D18:1/18:1), Sphingomyelin [cytosol] → ADP [cytosol] + H+ [cytosol] + Pi [cytosol] + Sm (D18:1/18:1), Sphingomyelin [extracellular] | several | 3.6.3.44 | ABCB1 or ABCC1 | - Closed in the default model.
MAR11638: Transport of Sphingomyelin (D18:1/20:0) | Sm (D18:1/20:0), Sphingomyelin [cytosol] → Sm (D18:1/20:0), Sphingomyelin [extracellular] | several | - | - | - Closed in the default model.
MAR11713: Transport of Sphingomyelin (D18:1/20:0), Vescicular | Sm (D18:1/20:0), Sphingomyelin [extracellular] → Sm (D18:1/20:0), Sphingomyelin [cytosol] | several | - | - | 11581500, 10856719 Closed in the default model.
MAR11712: Transport of Sphingomyelin (D18:1/20:0), Active | ATP [cytosol] + H2O [cytosol] + Sm (D18:1/20:0), Sphingomyelin [cytosol] → ADP [cytosol] + H+ [cytosol] + Pi [cytosol] + Sm (D18:1/20:0), Sphingomyelin [extracellular] | several | 3.6.3.44 | ABCB1 or ABCC1 | - Closed in the default model.
MAR11639: Transport of Sphingomyelin (D18:1/20:1) | Sm (D18:1/20:1), Sphingomyelin [cytosol] → Sm (D18:1/20:1), Sphingomyelin [extracellular] | several | - | - | - Closed in the default model.
MAR11715: Transport of Sphingomyelin (D18:1/20:1), Vescicular | Sm (D18:1/20:1), Sphingomyelin [extracellular] → Sm (D18:1/20:1), Sphingomyelin [cytosol] | several | - | - | 11581500, 10856719 Closed in the default model.
MAR11714: Transport of Sphingomyelin (D18:1/20:1), Active | ATP [cytosol] + H2O [cytosol] + Sm (D18:1/20:1), Sphingomyelin [cytosol] → ADP [cytosol] + H+ [cytosol] + Pi [cytosol] + Sm (D18:1/20:1), Sphingomyelin [extracellular] | several | 3.6.3.44 | ABCB1 or ABCC1 | - Closed in the default model.
MAR11640: Transport of Sphingomyelin (D18:1/21:0) | Sm (D18:1/21:0), Sphingomyelin [cytosol] → Sm (D18:1/21:0), Sphingomyelin [extracellular] | several | - | - | - Closed in the default model.
MAR11717: Transport of Sphingomyelin (D18:1/21:0), Vescicular | Sm (D18:1/21:0), Sphingomyelin [extracellular] → Sm (D18:1/21:0), Sphingomyelin [cytosol] | several | - | - | 11581500, 10856719 Closed in the default model.
MAR11716: Transport of Sphingomyelin (D18:1/21:0), Active | ATP [cytosol] + H2O [cytosol] + Sm (D18:1/21:0), Sphingomyelin [cytosol] → ADP [cytosol] + H+ [cytosol] + Pi [cytosol] + Sm (D18:1/21:0), Sphingomyelin [extracellular] | several | 3.6.3.44 | ABCB1 or ABCC1 | - Closed in the default model.
MAR11641: Transport of Sphingomyelin (D18:1/22:0) | Sm (D18:1/22:0), Sphingomyelin [cytosol] → Sm (D18:1/22:0), Sphingomyelin [extracellular] | several | - | - | - Closed in the default model.
MAR11719: Transport of Sphingomyelin (D18:1/22:0), Vescicular Transport | Sm (D18:1/22:0), Sphingomyelin [extracellular] → Sm (D18:1/22:0), Sphingomyelin [cytosol] | several | - | - | 11581500, 10856719 Closed in the default model.
MAR11718: Transport of Sphingomyelin (D18:1/22:0), Active Transport | ATP [cytosol] + H2O [cytosol] + Sm (D18:1/22:0), Sphingomyelin [cytosol] → ADP [cytosol] + H+ [cytosol] + Pi [cytosol] + Sm (D18:1/22:0), Sphingomyelin [extracellular] | several | 3.6.3.44 | ABCB1 or ABCC1 | - Closed in the default model.
MAR11642: Transport of Sphingomyelin (D18:1/22:1) | Sm (D18:1/22:1), Sphingomyelin [cytosol] → Sm (D18:1/22:1), Sphingomyelin [extracellular] | several | 2.3.1.13 | - | - Closed in the default model.
MAR11721: Transport of Sphingomyelin (D18:1/22:1), Vescicular | Sm (D18:1/22:1), Sphingomyelin [extracellular] → Sm (D18:1/22:1), Sphingomyelin [cytosol] | several | - | - | 11581500, 10856719 Closed in the default model.
MAR11720: Transport of Sphingomyelin (D18:1/22:1), Active | ATP [cytosol] + H2O [cytosol] + Sm (D18:1/22:1), Sphingomyelin [cytosol] → ADP [cytosol] + H+ [cytosol] + Pi [cytosol] + Sm (D18:1/22:1), Sphingomyelin [extracellular] | several | 3.6.3.44 | ABCB1 or ABCC1 | - Closed in the default model.
MAR11643: Transport of Sphingomyelin (D18:1/23:0) | Sm (D18:1/23:0), Sphingomyelin [cytosol] → Sm (D18:1/23:0), Sphingomyelin [extracellular] | several | - | - | - Closed in the default model.
MAR11723: Transport of Sphingomyelin (D18:1/23:0), Vescicular | Sm (D18:1/23:0), Sphingomyelin [extracellular] → Sm (D18:1/23:0), Sphingomyelin [cytosol] | several | - | - | 11581500, 10856719 Closed in the default model.
MAR11722: Transport of Sphingomyelin (D18:1/23:0), Active | ATP [cytosol] + H2O [cytosol] + Sm (D18:1/23:0), Sphingomyelin [cytosol] → ADP [cytosol] + H+ [cytosol] + Pi [cytosol] + Sm (D18:1/23:0), Sphingomyelin [extracellular] | several | 3.6.3.44 | ABCB1 or ABCC1 | - Closed in the default model.
MAR11644: Transport of Sphingomyelin (D18:0/24:0) | Sm (D18:0/24:0), Sphingomyelin [cytosol] → Sm (D18:0/24:0), Sphingomyelin [extracellular] | several | - | - | - Closed in the default model.
MAR11725: Transport of Sphingomyelin (D18:0/24:0), Vescicular Transport | Sm (D18:0/24:0), Sphingomyelin [extracellular] → Sm (D18:0/24:0), Sphingomyelin [cytosol] | several | - | - | 11581500, 10856719 Closed in the default model.
MAR11724: Transport of Sphingomyelin (D18:0/24:0), Active Transport | ATP [cytosol] + H2O [cytosol] + Sm (D18:0/24:0), Sphingomyelin [cytosol] → ADP [cytosol] + H+ [cytosol] + Pi [cytosol] + Sm (D18:0/24:0), Sphingomyelin [extracellular] | several | 3.6.3.44 | ABCB1 or ABCC1 | - Closed in the default model.
MAR11645: Transport of Sphingomyelin (D18:0/25:0) | Sm (D18:0/25:0), Sphingomyelin [cytosol] → Sm (D18:0/25:0), Sphingomyelin [extracellular] | several | - | - | - Closed in the default model.
MAR11727: Transport of Sphingomyelin (D18:0/25:0), Vescicular Transport | Sm (D18:0/25:0), Sphingomyelin [extracellular] → Sm (D18:0/25:0), Sphingomyelin [cytosol] | several | - | - | 11581500, 10856719 Closed in the default model.
MAR11726: Transport of Sphingomyelin (D18:0/25:0), Active Transport | ATP [cytosol] + H2O [cytosol] + Sm (D18:0/25:0), Sphingomyelin [cytosol] → ADP [cytosol] + H+ [cytosol] + Pi [cytosol] + Sm (D18:0/25:0), Sphingomyelin [extracellular] | several | 3.6.3.44 | ABCB1 or ABCC1 | - Closed in the default model.
MAR11728: Transport of 2-Hydroxy-Isocaproate, Extracellular, Uptake | 2-Hydroxy-Isocaproate [extracellular] → 2-Hydroxy-Isocaproate [cytosol] | several | 3.6.3.44 | - | - Closed in the default model.
MAR11729: Transport of 2-Hydroxy-Isocaproate, Extracellular, Secretion | 2-Hydroxy-Isocaproate [cytosol] → 2-Hydroxy-Isocaproate [extracellular] | several | - | - | - Closed in the default model.
MAR11775: Facilitated Diffusion via Aquaporin into Extracellular Space | methylamine [cytosol] → methylamine [extracellular] | several | 3.6.3.44 | AQP8 | 15948717 Closed in the default model.
MAR11803: Transport via Proton Antiport (Ammonium Transporter Rh Type C Or Type B) into Extracellular Space | H+ [cytosol] + methylamine [extracellular] ⇌ H+ [extracellular] + methylamine [cytosol] | several | - | RHBG or RHCG | -
MAR11808: Uptake via Octn2 Transporter into Extracellular Space | Na+ [extracellular] + hexadecenoylcarnitine(9) [extracellular] → hexadecenoylcarnitine(9) [cytosol] + Na+ [cytosol] | several | - | SLC1A5 or SLC22A5 | 9685390, 11306651 Closed in the default model.
MAR11948: Passive Diffusion into Extracellular Space | hexadecenoylcarnitine(9) [cytosol] ⇌ hexadecenoylcarnitine(9) [extracellular] | several | - | - | 26037250
MAR11815: Transport As Vitamin D | calcitriol [extracellular] → calcitriol [cytosol] | several | - | NPC1L1 or SCARB1 or CD36 | -
MAR11964: Assumed Passive Diffusion into Extracellular Space | calcitriol [cytosol] → calcitriol [extracellular] | several | - | - | - Closed in the default model.
MAR11986: Transport of Apo B, Extracellular | apoB100 [cytosol] → apoB100 [extracellular] | several | - | - | - Closed in the default model.
MAR11988: Transport of Apo B, Extracellular | apoB100 [extracellular] → apoB100 [cytosol] | several | - | - | - Closed in the default model.
MAR11989: Transport of Apo C1, Extracellular | apoC1 [cytosol] → apoC1 [extracellular] | several | - | - | - Closed in the default model.
MAR11991: Transport of Apo C1, Extracellular | apoC1 [extracellular] → apoC1 [cytosol] | several | - | - | - Closed in the default model.
MAR11992: Transport of Apo C2, Extracellular | apoC2 [cytosol] → apoC2 [extracellular] | several | - | - | - Closed in the default model.
MAR11994: Transport of Apo C2, Extracellular | apoC2 [extracellular] → apoC2 [cytosol] | several | - | - | - Closed in the default model.
MAR11995: Transport of Apo C3, Extracellular | apoC3 [cytosol] → apoC3 [extracellular] | several | - | - | - Closed in the default model.
MAR11997: Transport of Apo C3, Extracellular | apoC3 [extracellular] → apoC3 [cytosol] | several | - | - | - Closed in the default model.
MAR11998: Transport of Apo E, Extracellular | apoE [cytosol] → apoE [extracellular] | several | - | - | - Closed in the default model.
MAR12000: Transport of Apo E, Extracellular | apoE [extracellular] → apoE [cytosol] | several | - | - | - Closed in the default model.
MAR12142: 12-Dehydrocholic acid ABC bile acid transporter | ATP [cytosol] + H2O [cytosol] + 12-Dehydrocholic acid; 12-Oxodeoxycholic acid; 12oxo-3alpha,7alpha-Dihydroxy-5beta-cholan-24-oic acid [cytosol] → ADP [cytosol] + H+ [cytosol] + Pi [cytosol] + 12-Dehydrocholic acid; 12-Oxodeoxycholic acid; 12oxo-3alpha,7alpha-Dihydroxy-5beta-cholan-24-oic acid [extracellular] | several | - | ABCC2 or ABCB11 or ABCC3 or ABCC4 | 25210150, 26579438, 23506869 Closed in the default model.
MAR12143: 12-Dehydrocholic acid transport via bicarbonate countertransport | HCO3- [cytosol] + 12-Dehydrocholic acid; 12-Oxodeoxycholic acid; 12oxo-3alpha,7alpha-Dihydroxy-5beta-cholan-24-oic acid [extracellular] → HCO3- [extracellular] + 12-Dehydrocholic acid; 12-Oxodeoxycholic acid; 12oxo-3alpha,7alpha-Dihydroxy-5beta-cholan-24-oic acid [cytosol] | several | - | SLCO1B3 or SLCO1B1 or SLC51A or SLC51B | 25210150, 26579438 Closed in the default model.
MAR12144: 12-Dehydrocholic acid transport via sodium cotransport | 2 Na+ [extracellular] + 12-Dehydrocholic acid; 12-Oxodeoxycholic acid; 12oxo-3alpha,7alpha-Dihydroxy-5beta-cholan-24-oic acid [extracellular] → 2 Na+ [cytosol] + 12-Dehydrocholic acid; 12-Oxodeoxycholic acid; 12oxo-3alpha,7alpha-Dihydroxy-5beta-cholan-24-oic acid [cytosol] | several | - | SLC10A1 or SLC10A2 | 25210150, 26579438 Closed in the default model.
MAR12147: 3-Dehydrochenodeoxycholic acid ABC bile acid transporter | ATP [cytosol] + H2O [cytosol] + 3-Dehydrochenodeoxychollyc acid; 7oxo-3alpha-hydroxy-5beta-cholan-24-oic acid [cytosol] → ADP [cytosol] + H+ [cytosol] + Pi [cytosol] + 3-Dehydrochenodeoxychollyc acid; 7oxo-3alpha-hydroxy-5beta-cholan-24-oic acid [extracellular] | several | - | ABCC2 or ABCB11 or ABCC3 or ABCC4 | 25210150, 26579438, 23506869 Closed in the default model.
MAR12148: 3-Dehydrochenodeoxycholic acid transport via bicarbonate countertransport | HCO3- [cytosol] + 3-Dehydrochenodeoxychollyc acid; 7oxo-3alpha-hydroxy-5beta-cholan-24-oic acid [extracellular] → HCO3- [extracellular] + 3-Dehydrochenodeoxychollyc acid; 7oxo-3alpha-hydroxy-5beta-cholan-24-oic acid [cytosol] | several | - | SLCO1B3 or SLCO1B1 or SLC51A or SLC51B | 25210150, 26579438 Closed in the default model.
MAR12149: 3-Dehydrochenodeoxycholic acid transport via sodium cotransport | 2 Na+ [extracellular] + 3-Dehydrochenodeoxychollyc acid; 7oxo-3alpha-hydroxy-5beta-cholan-24-oic acid [extracellular] → 2 Na+ [cytosol] + 3-Dehydrochenodeoxychollyc acid; 7oxo-3alpha-hydroxy-5beta-cholan-24-oic acid [cytosol] | several | - | SLC10A1 or SLC10A2 | 25210150, 26579438 Closed in the default model.
MAR12150: 3-Dehydrocholic acid  ABC bile acid transporter | ATP [cytosol] + H2O [cytosol] + 3-Dehydrocholic acid; 3oxo-7alpha,12alpha-Dihydroxy-5beta-cholan-24-oic acid [cytosol] → ADP [cytosol] + H+ [cytosol] + Pi [cytosol] + 3-Dehydrocholic acid; 3oxo-7alpha,12alpha-Dihydroxy-5beta-cholan-24-oic acid [extracellular] | several | - | ABCC2 or ABCB11 or ABCC3 or ABCC4 | 25210150, 26579438, 23506869 Closed in the default model.
MAR12151: 3-Dehydrocholic acid  transport via bicarbonate countertransport | HCO3- [cytosol] + 3-Dehydrocholic acid; 3oxo-7alpha,12alpha-Dihydroxy-5beta-cholan-24-oic acid [extracellular] → HCO3- [extracellular] + 3-Dehydrocholic acid; 3oxo-7alpha,12alpha-Dihydroxy-5beta-cholan-24-oic acid [cytosol] | several | - | SLCO1B3 or SLCO1B1 or SLC51A or SLC51B | 25210150, 26579438 Closed in the default model.
MAR12152: 3-Dehydrocholic acid  transport via sodium cotransport | 2 Na+ [extracellular] + 3-Dehydrocholic acid; 3oxo-7alpha,12alpha-Dihydroxy-5beta-cholan-24-oic acid [extracellular] → 2 Na+ [cytosol] + 3-Dehydrocholic acid; 3oxo-7alpha,12alpha-Dihydroxy-5beta-cholan-24-oic acid [cytosol] | several | - | SLC10A1 or SLC10A2 | 25210150, 26579438 Closed in the default model.
MAR12153: 3-dehydro-deoxycholic acid ABC bile acid transporter | ATP [cytosol] + H2O [cytosol] + 3-dehydro-Deoxycholate [cytosol] → ADP [cytosol] + H+ [cytosol] + Pi [cytosol] + 3-dehydro-Deoxycholate [extracellular] | several | - | ABCC2 or ABCB11 or ABCC3 | 25210150, 26579438 Closed in the default model.
MAR12155: 3-dehydro-deoxycholic acid transport via bicarbonate countertransport | HCO3- [cytosol] + 3-dehydro-Deoxycholate [extracellular] → HCO3- [extracellular] + 3-dehydro-Deoxycholate [cytosol] | several | - | SLCO1B3 or SLCO1B1 or SLC51A or SLC51B | 25210150, 26579438 Closed in the default model.
MAR12156: 3-dehydro-deoxycholic acid transport via sodium cotransport | 2 Na+ [extracellular] + 3-dehydro-Deoxycholate [extracellular] → 2 Na+ [cytosol] + 3-dehydro-Deoxycholate [cytosol] | several | - | SLC10A1 or SLC10A2 | 25210150, 26579438 Closed in the default model.
MAR12157: 3-dehydro-lithocholic acid ABC bile acid transporter | ATP [cytosol] + H2O [cytosol] + 3-dehydro-Lithocholate [cytosol] → ADP [cytosol] + H+ [cytosol] + Pi [cytosol] + 3-dehydro-Lithocholate [extracellular] | several | - | ABCC2 or ABCB11 or ABCC3 | 25210150, 26579438 Closed in the default model.
MAR12159: 3-dehydro-lithocholic acid transport via bicarbonate countertransport | HCO3- [cytosol] + 3-dehydro-Lithocholate [extracellular] → HCO3- [extracellular] + 3-dehydro-Lithocholate [cytosol] | several | - | SLCO1B3 or SLCO1B1 or SLC51A or SLC51B | 25210150, 26579438 Closed in the default model.
MAR12160: 3-dehydro-lithocholic acid transport via sodium cotransport | 2 Na+ [extracellular] + 3-dehydro-Lithocholate [extracellular] → 2 Na+ [cytosol] + 3-dehydro-Lithocholate [cytosol] | several | - | SLC10A1 or SLC10A2 | 25210150, 26579438 Closed in the default model.
MAR12161: 7-Dehydrochenodeoxycholic acid ABC bile acid transporter | ATP [cytosol] + H2O [cytosol] + 7-Dehydrochenodeoxycholic acid; 7oxo-3alpha-hydroxy-5beta-cholan-24-oic acid [cytosol] → ADP [cytosol] + H+ [cytosol] + Pi [cytosol] + 7-Dehydrochenodeoxycholic acid; 7oxo-3alpha-hydroxy-5beta-cholan-24-oic acid [extracellular] | several | - | ABCC2 or ABCB11 or ABCC3 or ABCC4 | 25210150, 26579438, 23506869 Closed in the default model.
MAR12162: 7-Dehydrochenodeoxycholic acid transport via bicarbonate countertransport | HCO3- [cytosol] + 7-Dehydrochenodeoxycholic acid; 7oxo-3alpha-hydroxy-5beta-cholan-24-oic acid [extracellular] → HCO3- [extracellular] + 7-Dehydrochenodeoxycholic acid; 7oxo-3alpha-hydroxy-5beta-cholan-24-oic acid [cytosol] | several | - | SLCO1B3 or SLCO1B1 or SLC51A or SLC51B | 25210150, 26579438 Closed in the default model.
MAR12163: 7-Dehydrochenodeoxycholic acid transport via sodium cotransport | 2 Na+ [extracellular] + 7-Dehydrochenodeoxycholic acid; 7oxo-3alpha-hydroxy-5beta-cholan-24-oic acid [extracellular] → 2 Na+ [cytosol] + 7-Dehydrochenodeoxycholic acid; 7oxo-3alpha-hydroxy-5beta-cholan-24-oic acid [cytosol] | several | - | SLC10A1 or SLC10A2 | 25210150, 26579438 Closed in the default model.
MAR12164: 7-Dehydrocholic acid ABC bile acid transporter | ATP [cytosol] + H2O [cytosol] + 7-Dehydrocholic acid; 7-Oxodeoxycholic acid; 7oxo-3alpha,12alpha-Dihydroxy-5beta-cholan-24-oic acid [cytosol] → ADP [cytosol] + H+ [cytosol] + Pi [cytosol] + 7-Dehydrocholic acid; 7-Oxodeoxycholic acid; 7oxo-3alpha,12alpha-Dihydroxy-5beta-cholan-24-oic acid [extracellular] | several | - | ABCC2 or ABCB11 or ABCC3 or ABCC4 | 25210150, 26579438, 23506869 Closed in the default model.
MAR12165: 7-Dehydrocholic acid transport via bicarbonate countertransport | HCO3- [cytosol] + 7-Dehydrocholic acid; 7-Oxodeoxycholic acid; 7oxo-3alpha,12alpha-Dihydroxy-5beta-cholan-24-oic acid [extracellular] → HCO3- [extracellular] + 7-Dehydrocholic acid; 7-Oxodeoxycholic acid; 7oxo-3alpha,12alpha-Dihydroxy-5beta-cholan-24-oic acid [cytosol] | several | - | SLCO1B3 or SLCO1B1 or SLC51A or SLC51B | 25210150, 26579438 Closed in the default model.
MAR12166: 7-Dehydrocholic acid transport via sodium cotransport | 2 Na+ [extracellular] + 7-Dehydrocholic acid; 7-Oxodeoxycholic acid; 7oxo-3alpha,12alpha-Dihydroxy-5beta-cholan-24-oic acid [extracellular] → 2 Na+ [cytosol] + 7-Dehydrocholic acid; 7-Oxodeoxycholic acid; 7oxo-3alpha,12alpha-Dihydroxy-5beta-cholan-24-oic acid [cytosol] | several | - | SLC10A1 or SLC10A2 | 25210150, 26579438 Closed in the default model.
MAR12171: Cholic acid 3-sulfate ABC bile acid transporter | ATP [cytosol] + H2O [cytosol] + Cholic acid 3-sulfate [cytosol] → ADP [cytosol] + H+ [cytosol] + Pi [cytosol] + Cholic acid 3-sulfate [extracellular] | several | - | ABCC2 or ABCC3 or ABCG2 or ABCC4 | 19131563, 25210150 Closed in the default model.
MAR12172: Cholic acid 3-sulfate transport via bicarbonate countertransport | HCO3- [cytosol] + Cholic acid 3-sulfate [extracellular] → HCO3- [extracellular] + Cholic acid 3-sulfate [cytosol] | several | - | SLCO1B3 or SLCO1B1 | 19131563 Closed in the default model.
MAR12184: Coprostanol ABC bile acid transporter | ATP [cytosol] + H2O [cytosol] + Coprostanol [cytosol] → ADP [cytosol] + H+ [cytosol] + Pi [cytosol] + Coprostanol [extracellular] | several | - | ABCC2 or ABCB11 or ABCC3 or ABCC4 | 25210150, 26579438, 23506869 Closed in the default model.
MAR12185: Coprostanol transport via bicarbonate countertransport | HCO3- [cytosol] + Coprostanol [extracellular] → HCO3- [extracellular] + Coprostanol [cytosol] | several | - | SLCO1B3 or SLCO1B1 or SLC51A or SLC51B | 25210150, 26579438 Closed in the default model.
MAR12186: Coprostanol transport via sodium cotransport | 2 Na+ [extracellular] + Coprostanol [extracellular] → 2 Na+ [cytosol] + Coprostanol [cytosol] | several | - | SLC10A1 or SLC10A2 | 25210150, 26579438 Closed in the default model.
MAR12195: Deoxycholic acid 3-sulfate ABC bile acid transporter | ATP [cytosol] + H2O [cytosol] + Deoxycholic acid 3-sulfate [cytosol] → ADP [cytosol] + H+ [cytosol] + Pi [cytosol] + Deoxycholic acid 3-sulfate [extracellular] | several | - | ABCC2 or ABCC3 or ABCG2 or ABCC4 | 19131563, 25210150 Closed in the default model.
MAR12196: Deoxycholic acid 3-sulfate transport via bicarbonate countertransport | HCO3- [cytosol] + Deoxycholic acid 3-sulfate [extracellular] → HCO3- [extracellular] + Deoxycholic acid 3-sulfate [cytosol] | several | - | SLCO1B3 or SLCO1B1 | 19131563 Closed in the default model.
MAR12234: Glycocholic acid 3-sulfate ABC bile acid transporter | ATP [cytosol] + H2O [cytosol] + Glycocholic acid 3-sulfate [cytosol] → ADP [cytosol] + H+ [cytosol] + Pi [cytosol] + Glycocholic acid 3-sulfate [extracellular] | several | - | ABCC2 or ABCC3 or ABCG2 or ABCC4 | 19131563, 25210150 Closed in the default model.
MAR12235: Glycocholic acid 3-sulfate transport via bicarbonate countertransport | HCO3- [cytosol] + Glycocholic acid 3-sulfate [extracellular] → HCO3- [extracellular] + Glycocholic acid 3-sulfate [cytosol] | several | - | SLCO1B3 or SLCO1B1 | 19131563 Closed in the default model.
MAR12237: Glycochenodeoxycholic acid 3-sulfate ABC bile acid transporter | ATP [cytosol] + H2O [cytosol] + Glycochenodeoxycholic acid 3-sulfate [cytosol] → ADP [cytosol] + H+ [cytosol] + Pi [cytosol] + Glycochenodeoxycholic acid 3-sulfate [extracellular] | several | - | ABCC2 or ABCC3 or ABCG2 or ABCC4 | 19131563, 25210150 Closed in the default model.
MAR12238: Glycochenodeoxycholic acid 3-sulfate via bicarbonate countertransport | HCO3- [cytosol] + Glycochenodeoxycholic acid 3-sulfate [extracellular] → HCO3- [extracellular] + Glycochenodeoxycholic acid 3-sulfate [cytosol] | several | - | SLCO1B3 or SLCO1B1 | 19131563 Closed in the default model.
MAR12240: Glycodeoxycholic acid 3-sulfate ABC bile acid transporter | ATP [cytosol] + H2O [cytosol] + Glycodeoxycholic acid 3-sulfate [cytosol] → ADP [cytosol] + H+ [cytosol] + Pi [cytosol] + Glycodeoxycholic acid 3-sulfate [extracellular] | several | - | ABCC2 or ABCC3 or ABCG2 or ABCC4 | 19131563, 25210150 Closed in the default model.
MAR12241: Glycodeoxycholic acid 3-sulfate via bicarbonate countertransport | HCO3- [cytosol] + Glycodeoxycholic acid 3-sulfate [extracellular] → HCO3- [extracellular] + Glycodeoxycholic acid 3-sulfate [cytosol] | several | - | SLCO1B3 or SLCO1B1 | 19131563 Closed in the default model.
MAR12243: Glycoursodeoxycholic acid 3-sulfate ABC bile acid transporter | ATP [cytosol] + H2O [cytosol] + Glycoursodeoxycholic acid 3-sulfate [cytosol] → ADP [cytosol] + H+ [cytosol] + Pi [cytosol] + Glycoursodeoxycholic acid 3-sulfate [extracellular] | several | - | ABCC2 or ABCC3 or ABCG2 or ABCC4 | 19131563, 25210150 Closed in the default model.
MAR12244: Glycoursodeoxycholic acid 3-sulfate via bicarbonate countertransport | HCO3- [cytosol] + Glycoursodeoxycholic acid 3-sulfate [extracellular] → HCO3- [extracellular] + Glycoursodeoxycholic acid 3-sulfate [cytosol] | several | - | SLCO1B3 or SLCO1B1 | 19131563 Closed in the default model.
MAR12262: hyocholic acid ABC bile acid transporter | ATP [cytosol] + H2O [cytosol] + Hyocholic acid; gamma-Muricholate [cytosol] → ADP [cytosol] + H+ [cytosol] + Pi [cytosol] + Hyocholic acid; gamma-Muricholate [extracellular] | several | - | ABCC2 or ABCB11 or ABCC3 | 25210150, 26579438 Closed in the default model.
MAR12263: hyocholic acid transport via bicarbonate countertransport | HCO3- [cytosol] + Hyocholic acid; gamma-Muricholate [extracellular] → HCO3- [extracellular] + Hyocholic acid; gamma-Muricholate [cytosol] | several | - | SLCO1B3 or SLCO1B1 or SLC51A or SLC51B | 25210150, 26579438 Closed in the default model.
MAR12265: Bile salt transport (hyocholic acid) | Hyocholic acid; gamma-Muricholate [cytosol] → Hyocholic acid; gamma-Muricholate [endoplasmic reticulum] | several | - | - | 15975683 Closed in the default model.
MAR12264: hyocholic acid transport via sodium cotransport | 2 Na+ [extracellular] + Hyocholic acid; gamma-Muricholate [extracellular] → 2 Na+ [cytosol] + Hyocholic acid; gamma-Muricholate [cytosol] | several | - | SLC10A1 or SLC10A2 | 25210150, 26579438 Closed in the default model.
MAR12266: Isochenodeoxycholic acid ABC bile acid transporter | ATP [cytosol] + H2O [cytosol] + Isochenodeoxycholic acid; 3beta,7alpha-Dihydroxy-5beta-cholanic acid [cytosol] → ADP [cytosol] + H+ [cytosol] + Pi [cytosol] + Isochenodeoxycholic acid; 3beta,7alpha-Dihydroxy-5beta-cholanic acid [extracellular] | several | - | ABCC2 or ABCB11 or ABCC3 or ABCC4 | 25210150, 26579438, 23506869 Closed in the default model.
MAR12267: Isochenodeoxycholic acid transport via bicarbonate countertransport | HCO3- [cytosol] + Isochenodeoxycholic acid; 3beta,7alpha-Dihydroxy-5beta-cholanic acid [extracellular] → HCO3- [extracellular] + Isochenodeoxycholic acid; 3beta,7alpha-Dihydroxy-5beta-cholanic acid [cytosol] | several | - | SLCO1B3 or SLCO1B1 or SLC51A or SLC51B | 25210150, 26579438 Closed in the default model.
MAR12268: Isochenodeoxycholic acid transport via sodium cotransport | 2 Na+ [extracellular] + Isochenodeoxycholic acid; 3beta,7alpha-Dihydroxy-5beta-cholanic acid [extracellular] → 2 Na+ [cytosol] + Isochenodeoxycholic acid; 3beta,7alpha-Dihydroxy-5beta-cholanic acid [cytosol] | several | - | SLC10A1 or SLC10A2 | 25210150, 26579438 Closed in the default model.
MAR12269: Isocholic acid ABC bile acid transporter | ATP [cytosol] + H2O [cytosol] + Isochenodeoxycholic acid; 3beta,7alpha,12alpha-Trihydroxy-5beta-cholanic acid [cytosol] → ADP [cytosol] + H+ [cytosol] + Pi [cytosol] + Isochenodeoxycholic acid; 3beta,7alpha,12alpha-Trihydroxy-5beta-cholanic acid [extracellular] | several | - | ABCC2 or ABCB11 or ABCC3 or ABCC4 | 25210150, 26579438, 23506869 Closed in the default model.
MAR12270: Isocholic acid transport via bicarbonate countertransport | HCO3- [cytosol] + Isochenodeoxycholic acid; 3beta,7alpha,12alpha-Trihydroxy-5beta-cholanic acid [extracellular] → HCO3- [extracellular] + Isochenodeoxycholic acid; 3beta,7alpha,12alpha-Trihydroxy-5beta-cholanic acid [cytosol] | several | - | SLCO1B3 or SLCO1B1 or SLC51A or SLC51B | 25210150, 26579438 Closed in the default model.
MAR12271: Isocholic acid transport via sodium cotransport | 2 Na+ [extracellular] + Isochenodeoxycholic acid; 3beta,7alpha,12alpha-Trihydroxy-5beta-cholanic acid [extracellular] → 2 Na+ [cytosol] + Isochenodeoxycholic acid; 3beta,7alpha,12alpha-Trihydroxy-5beta-cholanic acid [cytosol] | several | - | SLC10A1 or SLC10A2 | 25210150, 26579438 Closed in the default model.
MAR12280: Lithocholic acid 3-sulfate ABC bile acid transporter | ATP [cytosol] + H2O [cytosol] + Lithocholic acid 3-sulfate [cytosol] → ADP [cytosol] + H+ [cytosol] + Pi [cytosol] + Lithocholic acid 3-sulfate [extracellular] | several | - | ABCC2 or ABCC3 or ABCG2 or ABCC4 | 19131563, 25210150 Closed in the default model.
MAR12281: Lithocholic acid 3-sulfate transport via bicarbonate countertransport | HCO3- [cytosol] + Lithocholic acid 3-sulfate [extracellular] → HCO3- [extracellular] + Lithocholic acid 3-sulfate [cytosol] | several | - | SLCO1B3 or SLCO1B1 | 19131563 Closed in the default model.
MAR12284: Taurocholic acid 3-sulfate ABC bile acid transporter | ATP [cytosol] + H2O [cytosol] + Taurocholic acid 3-sulfate [cytosol] → ADP [cytosol] + H+ [cytosol] + Pi [cytosol] + Taurocholic acid 3-sulfate [extracellular] | several | - | ABCC2 or ABCC3 or ABCG2 or ABCC4 | 19131563, 25210150 Closed in the default model.
MAR12285: Taurocholic acid 3-sulfate transport via bicarbonate countertransport | HCO3- [cytosol] + Taurocholic acid 3-sulfate [extracellular] → HCO3- [extracellular] + Taurocholic acid 3-sulfate [cytosol] | several | - | SLCO1B3 or SLCO1B1 | 19131563 Closed in the default model.
MAR12287: Taurochenodeoxycholic acid 3-sulfate ABC bile acid transporter | ATP [cytosol] + H2O [cytosol] + Taurochenodeoxycholic acid 3-sulfate [cytosol] → ADP [cytosol] + H+ [cytosol] + Pi [cytosol] + Taurochenodeoxycholic acid 3-sulfate [extracellular] | several | - | ABCC2 or ABCC3 or ABCG2 or ABCC4 | 19131563, 25210150 Closed in the default model.
MAR12288: Taurochenodeoxycholic acid 3-sulfate transport via bicarbonate countertransport | HCO3- [cytosol] + Taurochenodeoxycholic acid 3-sulfate [extracellular] → HCO3- [extracellular] + Taurochenodeoxycholic acid 3-sulfate [cytosol] | several | - | SLCO1B3 or SLCO1B1 | 19131563 Closed in the default model.
MAR12291: Taurodeoxycholic acid 3-sulfate ABC bile acid transporter | ATP [cytosol] + H2O [cytosol] + Taurodeoxycholic acid 3-sulfate [cytosol] → ADP [cytosol] + H+ [cytosol] + Pi [cytosol] + Taurodeoxycholic acid 3-sulfate [extracellular] | several | - | ABCC2 or ABCC3 or ABCG2 or ABCC4 | 19131563, 25210150 Closed in the default model.
MAR12292: Taurodeoxycholic acid 3-sulfate transport via bicarbonate countertransport | HCO3- [cytosol] + Taurodeoxycholic acid 3-sulfate [extracellular] → HCO3- [extracellular] + Taurodeoxycholic acid 3-sulfate [cytosol] | several | - | SLCO1B3 or SLCO1B1 | 19131563 Closed in the default model.
MAR12294: taurohyocholic acid ABC bile acid transporter | ATP [cytosol] + H2O [cytosol] + Taurohyocholic acid; N-(3alpha,6alpha,7alpha-Trihydroxy-5beta-cholan-24-oyl)taurine [cytosol] → ADP [cytosol] + H+ [cytosol] + Pi [cytosol] + Taurohyocholic acid; N-(3alpha,6alpha,7alpha-Trihydroxy-5beta-cholan-24-oyl)taurine [extracellular] | several | - | ABCC2 or ABCB11 or ABCC3 | 25210150, 26579438 Closed in the default model.
MAR12295: taurohyocholic acid transport via bicarbonate countertransport | HCO3- [cytosol] + Taurohyocholic acid; N-(3alpha,6alpha,7alpha-Trihydroxy-5beta-cholan-24-oyl)taurine [extracellular] → HCO3- [extracellular] + Taurohyocholic acid; N-(3alpha,6alpha,7alpha-Trihydroxy-5beta-cholan-24-oyl)taurine [cytosol] | several | - | SLCO1B3 or SLCO1B1 or SLC51A or SLC51B | 25210150, 26579438 Closed in the default model.
MAR12296: taurohyocholic acid transport via sodium cotransport | 2 Na+ [extracellular] + Taurohyocholic acid; N-(3alpha,6alpha,7alpha-Trihydroxy-5beta-cholan-24-oyl)taurine [extracellular] → 2 Na+ [cytosol] + Taurohyocholic acid; N-(3alpha,6alpha,7alpha-Trihydroxy-5beta-cholan-24-oyl)taurine [cytosol] | several | - | SLC10A1 or SLC10A2 | 25210150, 26579438 Closed in the default model.
MAR12297: Tauroursodeoxycholic acid 3-sulfate ABC bile acid transporter | ATP [cytosol] + H2O [cytosol] + Tauroursodeoxycholic acid 3-sulfate [cytosol] → ADP [cytosol] + H+ [cytosol] + Pi [cytosol] + Tauroursodeoxycholic acid 3-sulfate [extracellular] | several | - | ABCC2 or ABCC3 or ABCG2 or ABCC4 | 19131563, 25210150 Closed in the default model.
MAR12298: Tauroursodeoxycholic acid 3-sulfate transport via bicarbonate countertransport | HCO3- [cytosol] + Tauroursodeoxycholic acid 3-sulfate [extracellular] → HCO3- [extracellular] + Tauroursodeoxycholic acid 3-sulfate [cytosol] | several | - | SLCO1B3 or SLCO1B1 | 19131563 Closed in the default model.
MAR12300: Ursocholic acid ABC bile acid transporter | ATP [cytosol] + H2O [cytosol] + Ursocholic acid; 3alpha,7beta,12alpha-Trihydroxy-5beta-cholan-24-oic acid; 3alpha,7beta,12alpha-Trihydroxy-5beta-cholanic acid; 7beta-Hydroxyisocholic acid; 7-Epicholic acid [cytosol] → ADP [cytosol] + H+ [cytosol] + Pi [cytosol] + Ursocholic acid; 3alpha,7beta,12alpha-Trihydroxy-5beta-cholan-24-oic acid; 3alpha,7beta,12alpha-Trihydroxy-5beta-cholanic acid; 7beta-Hydroxyisocholic acid; 7-Epicholic acid [extracellular] | several | - | ABCC2 or ABCB11 or ABCC3 or ABCC4 | 25210150, 26579438, 23506869 Closed in the default model.
MAR12301: Ursocholic acid transport via bicarbonate countertransport | HCO3- [cytosol] + Ursocholic acid; 3alpha,7beta,12alpha-Trihydroxy-5beta-cholan-24-oic acid; 3alpha,7beta,12alpha-Trihydroxy-5beta-cholanic acid; 7beta-Hydroxyisocholic acid; 7-Epicholic acid [extracellular] → HCO3- [extracellular] + Ursocholic acid; 3alpha,7beta,12alpha-Trihydroxy-5beta-cholan-24-oic acid; 3alpha,7beta,12alpha-Trihydroxy-5beta-cholanic acid; 7beta-Hydroxyisocholic acid; 7-Epicholic acid [cytosol] | several | - | SLCO1B3 or SLCO1B1 or SLC51A or SLC51B | 25210150, 26579438 Closed in the default model.
MAR12302: Ursocholic acid transport via sodium cotransport | 2 Na+ [extracellular] + Ursocholic acid; 3alpha,7beta,12alpha-Trihydroxy-5beta-cholan-24-oic acid; 3alpha,7beta,12alpha-Trihydroxy-5beta-cholanic acid; 7beta-Hydroxyisocholic acid; 7-Epicholic acid [extracellular] → 2 Na+ [cytosol] + Ursocholic acid; 3alpha,7beta,12alpha-Trihydroxy-5beta-cholan-24-oic acid; 3alpha,7beta,12alpha-Trihydroxy-5beta-cholanic acid; 7beta-Hydroxyisocholic acid; 7-Epicholic acid [cytosol] | several | - | SLC10A1 or SLC10A2 | 25210150, 26579438 Closed in the default model.
MAR10082 | ATP [cytosol] + H2O [cytosol] + omega-muricholic acid [cytosol] → ADP [cytosol] + H+ [cytosol] + Pi [cytosol] + omega-muricholic acid [extracellular] | several | - | ABCB11 or ABCC3 | 17404808, 19498215 Closed in the default model.
MAR10118 | 2 Na+ [extracellular] + omega-muricholic acid [extracellular] → 2 Na+ [cytosol] + omega-muricholic acid [cytosol] | several | - | SLC10A1 | 17404808, 19498215 Closed in the default model.
MAR10103 | ATP [cytosol] + H2O [cytosol] + hyocholic acid [cytosol] → ADP [cytosol] + H+ [cytosol] + Pi [cytosol] + hyocholic acid [extracellular] | several | - | ABCB11 or ABCC3 | 17404808, 19498215 Closed in the default model.
MAR10119 | 2 Na+ [extracellular] + hyocholic acid [extracellular] → 2 Na+ [cytosol] + hyocholic acid [cytosol] | several | - | SLC10A1 | 17404808, 19498215 Closed in the default model.
MAR10110 | ATP [cytosol] + H2O [cytosol] + dehydrocholic acid [cytosol] → ADP [cytosol] + H+ [cytosol] + Pi [cytosol] + dehydrocholic acid [extracellular] | several | - | ABCB11 or ABCC3 | 17404808, 19498215 Closed in the default model.
MAR10120 | 2 Na+ [extracellular] + dehydrocholic acid [extracellular] → 2 Na+ [cytosol] + dehydrocholic acid [cytosol] | several | - | SLC10A1 | 17404808, 19498215 Closed in the default model.
MAR10125 | ATP [cytosol] + H2O [cytosol] + tauro-hyodeoxycholic acid [cytosol] → ADP [cytosol] + H+ [cytosol] + Pi [cytosol] + tauro-hyodeoxycholic acid [extracellular] | several | - | ABCB11 or ABCC3 | 17404808, 19498215 Closed in the default model.
MAR10127 | 2 Na+ [extracellular] + tauro-hyodeoxycholic acid [extracellular] → 2 Na+ [cytosol] + tauro-hyodeoxycholic acid [cytosol] | several | - | SLC10A1 | 17404808, 19498215 Closed in the default model.
Boundary reactions, extracellular, both ways: lathosterol.